One subsystem of AGORA2 Cutibacterium acnes HL053PA1, a genome-scale metabolic model of Cutibacterium acnes HL053PA1, version 2.01: 31 reactions and 27 genes.

- Aldophosphamide + proton + Nicotinamide adenine dinucleotide - reduced <-> Alcophosphamide + Nicotinamide adenine dinucleotide in the cytosol. alcophosphamide:NAD+ oxidoreductase, encoded by WP_002520084.1 or HMPREF9564_RS08705 or HMPREF9564_RS10730 or HMPREF9564_RS09605 or HMPREF9564_RS02260 or WP_002520445.1.
- Water + Nicotinamide adenine dinucleotide + o-Formylbenzoic acid <-> 2 proton + Nicotinamide adenine dinucleotide - reduced + Phthalate in the cytosol. 2-carboxybenzaldehyde dehydrogenase, encoded by HMPREF9564_RS07660 or WP_011183651.1.
- cis-1,2-Dihydroxy-1,2-dihydro-8-methylnaphthalene + Nicotinamide adenine dinucleotide <-> 1,2-Dihydroxy-8-methylnaphthalene + proton + Nicotinamide adenine dinucleotide - reduced in the cytosol. cis-1,2-dihydronaphthalene-1,2-diol:NAD+ 1,2-oxidoreductase, encoded by WP_002520249.1.
- Acetyl-CoA + Chloramphenicol <-> Chloramphenicol 3-acetate + Coenzyme A in the cytosol. Acetyl-CoA:chloramphenicol O3-acetyltransferase, encoded by HMPREF9564_RS01535.
- cis-1,2-Dihydroxy-1,2-dihydro-7-hydroxymethylnaphthalene + Nicotinamide adenine dinucleotide <-> 1,2-Dihydroxy-7-hydroxymethylnaphthalene + proton + Nicotinamide adenine dinucleotide - reduced in the cytosol. cis-1,2-dihydronaphthalene-1,2-diol:NAD+ 1,2-oxidoreductase, encoded by WP_002520249.1.
- cis-1,2-Dihydronaphthalene-1,2-diol + Nicotinamide adenine dinucleotide <-> Naphthalene-1,2-Diol + proton + Nicotinamide adenine dinucleotide - reduced in the cytosol. cis-1,2-dihydronaphthalene-1,2-diol:NAD+ 1,2-oxidoreductase, encoded by WP_002520249.1.
- cis-3-Chloro-2-propene-1-ol + Nicotinamide adenine dinucleotide <-> cis-3-Chloroallyl aldehyde + proton + Nicotinamide adenine dinucleotide - reduced in the cytosol. cis-3-Chloro-2-propene-1-ol:NAD+ oxidoreductase, encoded by HMPREF9564_RS02260 or WP_002520445.1 or HMPREF9564_RS09605 or WP_002520084.1 or HMPREF9564_RS08705 or HMPREF9564_RS10730.
- Cyclopropylmelamine + Water + proton <-> N-Cyclopropylammeline + Ammonium in the cytosol. Cyromazine hydrolase, encoded by HMPREF9564_RS04995.
- N-Cyclopropylammeline + Water + proton <-> N-Cyclopropylammelide + Ammonium in the cytosol. N-Cyclopropylammeline Hydrolase, encoded by HMPREF9564_RS04995.
- N-Cyclopropylammelide + Water + proton <-> Cyanuric acid + Cyclopropylamine in the cytosol. N-Cyclopropylammelide Hydrolase, encoded by HMPREF9564_RS04995.
- Dichloromethane + Water <-> 2 Hydrochloric Acid + formaldehyde in the cytosol. Dichloromethane chloride-lyase (chloride-hydrolysing), encoded by HMPREF9564_RS07065.
- formaldehyde + Mycothiol + Nicotinamide adenine dinucleotide <-> proton + Nicotinamide adenine dinucleotide - reduced + S-Formylmycothiol in the cytosol. formaldehyde:NAD+ oxidoreductase (mycothiol-formylating), encoded by WP_011183651.1 or HMPREF9564_RS07660.
- 5-Deoxy-5-fluorocytidine + Water + proton <-> 5-Deoxy-5-fluorouridine + Ammonium in the cytosol. 5-deoxy-5-fluorocytidine aminohydrolase, encoded by HMPREF9564_RS00620.
- 2,6-Dioxo-6-phenylhexanoate + Nicotinamide adenine dinucleotide phosphate <-> 2,6-Dioxo-6-phenylhexa-3-enoate + proton + Nicotinamide adenine dinucleotide phosphate - reduced in the cytosol. 2,6-dioxo-6-phenylhexanoate:NADP+ delta2-oxidoreductase, encoded by HMPREF9564_RS01600 or HMPREF9564_RS01595.
- 5-Fluorouracil + proton + 5-Phospho-alpha-D-ribose 1-diphosphate <-> 5-Fluorouridine monophosphate + Diphosphate in the cytosol. 5-fluorouridine monophosphate:diphosphate phospho-alpha-D-ribosyl-transferase, encoded by WP_002519427.1 or HMPREF9564_RS05105 or WP_002515373.1.
- ATP + Guanidinoethyl methyl phosphate <-> ADP + proton + N-Phosphoguanidinoethyl methyl phosphate in the cytosol. ATP:guanidinoethyyl-methyl-phosphate phosphotransferase, encoded by HMPREF9564_RS07765.
- 3-Hydroxyaminophenol <-> Aminohydroquinone in the cytosol. 3-(hydroxyamino)phenol hydroxymutase, encoded by WP_002515787.1.
- Chloral Hydrate + proton + Nicotinamide adenine dinucleotide - reduced -> Trichloroethanol + Water + Nicotinamide adenine dinucleotide in the cytosol. Trichloroethanol:NAD+ Oxidoreductase (EC 1.1.1.1), encoded by WP_002520445.1 or HMPREF9564_RS02260 or HMPREF9564_RS09605 or HMPREF9564_RS10730 or WP_002520084.1 or HMPREF9564_RS08705.
- 2-Hydroxy-4-hydroxymethyl-benzaldehyde + Water + Nicotinamide adenine dinucleotide <-> 4-Hydroxymethylsalicylate + 2 proton + Nicotinamide adenine dinucleotide - reduced in the cytosol. 4-Hydroxymethylsalicylaldehyde: NAD+ Oxidoreductase, encoded by WP_011183651.1 or HMPREF9564_RS07660.
- 1-Hydroxy-2-naphthaldehyde + Water + Nicotinamide adenine dinucleotide <-> 1-Hydroxy-2-naphthoate + 2 proton + Nicotinamide adenine dinucleotide - reduced in the cytosol. 1-Hydroxy-2-naphthaldehyde: NAD+ Oxidoreductase, encoded by HMPREF9564_RS07660 or WP_011183651.1.
- 4-Hydroxy-5-phenyltetrahydro-1,3-oxazin-2-one + Nicotinamide adenine dinucleotide <-> 5-Phenyl-1,3-oxazinane-2,4-dione + proton + Nicotinamide adenine dinucleotide - reduced in the cytosol. 4-hydroxy-5-phenyltetrahydro-1,3-oxazin-2-one:NAD+ oxidoreductase, encoded by HMPREF9564_RS02260 or WP_002520445.1 or WP_002520084.1 or HMPREF9564_RS10730 or HMPREF9564_RS08705 or HMPREF9564_RS09605.
- ATP + Deoxy-5-methylcytidylate <-> 5-Methyldeoxycytidine diphosphate + ADP in the cytosol. ATP:5-methyldeoxycytidine-5-phosphate phosphotransferase, encoded by WP_002519292.1.
- Water + 2-Hydroxy-3-methylbenzaldehyde + Nicotinamide adenine dinucleotide <-> 3-Methylsalicylate + 2 proton + Nicotinamide adenine dinucleotide - reduced in the cytosol. 3-Methylsalicylaldehyde: NAD+ Oxidoreductase, encoded by WP_011183651.1 or HMPREF9564_RS07660.
- 1-Naphthaldehyde + Water + Nicotinamide adenine dinucleotide <-> alpha-Naphthoic acid + 2 proton + Nicotinamide adenine dinucleotide - reduced in the cytosol. 1-Naphthaldehyde: NAD+ Oxidoreductase, encoded by HMPREF9564_RS07660 or WP_011183651.1.
- 2-Naphthaldehyde + Water + Nicotinamide adenine dinucleotide <-> beta-Naphthoic acid + 2 proton + Nicotinamide adenine dinucleotide - reduced in the cytosol. 2-Naphthaldehyde: NAD+ Oxidoreductase, encoded by WP_011183651.1 or HMPREF9564_RS07660.
- Water + Pentanamide <-> Valeric Acid + Ammonium in the cytosol. Pentanamide amidohydrolase, encoded by WP_002513006.1 or WP_002519980.1.
- 2-Phenyl-1,3-propanediol monocarbamate + Nicotinamide adenine dinucleotide <-> 3-Carbamoyl-2-phenylpropionaldehyde + proton + Nicotinamide adenine dinucleotide - reduced in the cytosol. 2-phenyl-1,3-propanediol monocarbamate:NAD+ oxidoreductase, encoded by WP_002520084.1 or HMPREF9564_RS08705 or HMPREF9564_RS10730 or HMPREF9564_RS09605 or HMPREF9564_RS02260 or WP_002520445.1.
- Styrene oxide <-> phenylacetaldehyde in the cytosol. Styrene-oxide isomerase, encoded by WP_015588638.1.
- Nicotinamide adenine dinucleotide + trans-3-Chloro-2-propene-1-ol <-> proton + Nicotinamide adenine dinucleotide - reduced + trans-3-Chloroallyl aldehyde in the cytosol. trans-3-Chloro-2-propene-1-ol:NAD+ oxidoreductase, encoded by WP_002520445.1 or HMPREF9564_RS02260 or HMPREF9564_RS08705 or WP_002520084.1 or HMPREF9564_RS10730 or HMPREF9564_RS09605.
- 6-Thioinosine 5-monophosphate + Water + Nicotinamide adenine dinucleotide <-> 6-Thioxanthine 5-monophosphate + proton + Nicotinamide adenine dinucleotide - reduced in the cytosol. 6-thioinosine 5-monophosphate:NAD+ oxidoreductase, encoded by WP_002520623.1.
- ATP + Viomycin <-> ADP + proton + O-Phosphoviomycin in the cytosol. ATP:viomycin O-phosphotransferase, encoded by WP_002516137.1 or WP_002515033.1.

Genes: WP_002520084.1, HMPREF9564_RS08705, HMPREF9564_RS10730, HMPREF9564_RS09605, HMPREF9564_RS02260, WP_002520445.1, HMPREF9564_RS07660, WP_011183651.1, WP_002520249.1, HMPREF9564_RS01535, HMPREF9564_RS04995, HMPREF9564_RS07065, HMPREF9564_RS00620, HMPREF9564_RS01600, HMPREF9564_RS01595, WP_002519427.1, HMPREF9564_RS05105, WP_002515373.1, HMPREF9564_RS07765, WP_002515787.1, WP_002519292.1, WP_002513006.1, WP_002519980.1, WP_015588638.1, WP_002520623.1, WP_002516137.1, WP_002515033.1

Subsystem: Xenobiotics metabolism